Inorganic Ion Transport and Metabolism in Isosphaera pallida ATCC 43644
Subsystem of KBase model GCF_000186345.1, a genome-scale metabolic model of Isosphaera pallida ATCC 43644. It holds 8 reactions and 13 genes.
The model file names no subsystems; reactions are grouped by the subsystem or pathway that their identifiers have in BiGG, VMH, KEGG or MetaCyc, so a group may be only a fragment of its pathway.

1. Cadmium-translocating P-type ATPase, EC 3.6.3.3, 3.6.3.46, 3.A.3.-.-
   H2O [cytosol] + ATP [cytosol] + Cd2+ [cytosol] → ADP [cytosol] + Phosphate [cytosol] + H+ [cytosol] + Cd2+ [extracellular space]
   Genes: ISOP_RS03025 and ISOP_RS02275 and ISOP_RS12025 and ISOP_RS18695

2. iron (II) transport via ABC system
   H2O [cytosol] + ATP [cytosol] + Fe2+ [extracellular space] → ADP [cytosol] + Phosphate [cytosol] + H+ [cytosol] + Fe2+ [cytosol]
   Genes: ISOP_RS10015

3. phosphate-transporting ATPase, EC 3.6.3.27, 3.A.1.7.-, 7.3.2.1
   H2O [cytosol] + ATP [cytosol] + Phosphate [extracellular space] ⇌ ADP [cytosol] + 2 Phosphate [cytosol] + H+ [cytosol]
   Genes: ISOP_RS09205 and ISOP_RS09210 and ISOP_RS09195 and ISOP_RS09200 and ISOP_RS00125

4. sulfate-transporting ATPase, EC 3.6.3.25
   H2O [cytosol] + ATP [cytosol] + Sulfate [extracellular space] → ADP [cytosol] + Phosphate [cytosol] + Sulfate [cytosol] + H+ [cytosol]
   Genes: ISOP_RS08000 and ISOP_RS08005 and ISOP_RS08010

5. ATP phosphohydrolase (ferric-ion-transporting), EC 3.6.3.30, 7.2.2.e
   H2O [cytosol] + ATP [cytosol] + fe3 [extracellular space] → ADP [cytosol] + Phosphate [cytosol] + H+ [cytosol] + fe3 [cytosol]

6. Mercury (Hg+2) ABC transporter
   H2O [cytosol] + ATP [cytosol] + Hg2+ [cytosol] → ADP [cytosol] + Phosphate [cytosol] + H+ [cytosol] + Hg2+ [extracellular space]
   Genes: ISOP_RS03025 and ISOP_RS02275 and ISOP_RS12025 and ISOP_RS18695

7. thiosulfate transport via ABC system, EC 3.6.3.25, 7.3.2.d
   H2O [cytosol] + ATP [cytosol] + H2S2O3 [extracellular space] → ADP [cytosol] + Phosphate [cytosol] + H+ [cytosol] + H2S2O3 [cytosol]
   Genes: ISOP_RS08000

8. zinc transport via ABC system, EC 3.A.1.15.-, 7.2.2.s
   H2O [cytosol] + ATP [cytosol] + Zn2+ [extracellular space] → ADP [cytosol] + Phosphate [cytosol] + Zn2+ [cytosol] + H+ [cytosol]